Glycine and Serine Metabolism in Clostridium baratii str Sullivan
Subsystem of EMBL GEMs Clostridium baratii str Sullivan, a genome-scale metabolic model of Clostridium baratii str Sullivan. It holds 6 reactions and 9 genes.
The model file names no subsystems; reactions are grouped by the subsystem or pathway that their identifiers have in BiGG, VMH, KEGG or MetaCyc, so a group may be only a fragment of its pathway.

reaction | equation | compartment | EC | gene rule | PMID
AGTi: Alanine glyoxylate aminotransferase  irreversible | L-Alanine + Glyoxylate <=> Glycine + Pyruvate | cytosol | 2.6.1.44 | - | -
GHMT2r: Glycine hydroxymethyltransferase, reversible | L-Serine + 5,6,7,8-Tetrahydrofolate <=> Glycine + H2O + 5,10-Methylenetetrahydrofolate | cytosol | 2.1.2.1 | WP_039316286.1 | -
PGCD: Phosphoglycerate dehydrogenase | 3-Phospho-D-glycerate + NAD+ => 3-Phosphohydroxypyruvate + H+ + NADH | cytosol | 1.1.1.95 | WP_039312057.1 | -
PSERT: Phosphoserine transaminase | 3-Phosphohydroxypyruvate + L-Glutamate => 2-Oxoglutarate + O-Phospho-L-serine | cytosol | 2.6.1.52 | WP_039312059.1 | -
PSP_L: Phosphoserine phosphatase (L-serine) | H2O + O-Phospho-L-serine => Phosphate + L-Serine | cytosol | 3.1.3.3 | NPD11_RS10495 or NPD11_RS05235 or WP_039315967.1 | -
SERD_L: L-serine deaminase | L-Serine => Ammonium + Pyruvate | cytosol | 4.3.1.19 | WP_039313889.1 or (WP_039311237.1 and WP_039311238.1) | -